Propanoate metabolism in Escherichia coli KTE121
Subsystem of AGORA2 Escherichia coli KTE121, a genome-scale metabolic model of Escherichia coli KTE121, version 2.01. It holds 16 reactions and 30 genes.

- 2-Hydroxybutyrate + NAD+ ⇌ 2-Oxobutanoate + H+ + NADH in the cytosol. 2-Hydroxybutyrate:NAD+ Oxidoreductase (EC 1.1.1.27), encoded by A1Y9_RS08370.
- 2-Oxobutanoate + CoA → Formate + Propanoyl-CoA in the cytosol. 2-Oxobutanoate formate lyase (EC 2.3.1.54), encoded by (A1Y9_RS06165 or A1Y9_RS07915 or A1Y9_RS23645 or A1Y9_RS10775) or A1Y9_RS10775.
- H2O + Oxaloacetate + Propanoyl-CoA → 2-methylcitrate(3-) + CoA + H+ in the cytosol. 2-Methylcitrate Synthase (EC 2.3.3.5), encoded by (WP_001285909.1 or A1Y9_RS02060) or A1Y9_RS05820.
- 2-methylcitrate(3-) → (Z)-but-2-ene-1,2,3-tricarboxylate + H2O in the cytosol. 2-methylcitrate dehydratase (EC 4.2.1.79), encoded by WP_001550689.1 or A1Y9_RS02055.
- (Z)-but-2-ene-1,2,3-tricarboxylate + H2O → (2S,3R)-3-hydroxybutane-1,2,3-tricarboxylate in the cytosol. 2-methylisocitrate dehydratase (EC 4.2.1.99), no gene assigned.
- (2S,3R)-3-hydroxybutane-1,2,3-tricarboxylate ⇌ Pyruvate + Succinate in the cytosol. methylisocitrate lyase (EC 4.1.3.30), encoded by A1Y9_RS02065 or WP_000052204.1.
- Malonyl-CoA + Pyruvate ⇌ Acetyl-CoA + Oxaloacetate in the cytosol. Malonyl CoA pyruvate carboxytransferase, encoded by A1Y9_RS04645.
- (S)-methylmalonyl-CoA(5-) + Pyruvate ⇌ Oxaloacetate + Propanoyl-CoA in the cytosol. S 2 Methyl 3 oxopropanoyl CoA pyruvate carboxyltransferase, encoded by A1Y9_RS04645.
- choloyl-CoA(4-) + Propanoyl-CoA ⇌ 3alpha,7alpha,12alpha-trihydroxy-24-oxo-5beta-cholestan-26-oyl-CoA(4-) + CoA in the cytosol. Propanoyl-CoA:acetyl-CoA C-acyltransferase, encoded by WP_001445686.1 or A1Y9_RS02015.
- phosphate + Propanoyl-CoA → CoA + Propanoyl phosphate in the cytosol. Phosphate acetyltransferase (EC 2.3.1.8), encoded by A1Y9_RS15495 or WP_000086716.1.
- ADP + Propanoyl phosphate ⇌ ATP + Propionate in the cytosol. Propionate kinase (EC 2.7.2.1), encoded by (WP_000095707.1 or A1Y9_RS15500 or A1Y9_RS10770) or A1Y9_RS10770 or A1Y9_RS10770.
- ATP + CoA + Propionate → ADP + phosphate + Propanoyl-CoA in the cytosol. Acetate Coenzyme A Ligase (ADP-Forming) (EC 6.2.1.13), encoded by (A1Y9_RS02050 or WP_000010270.1) and (A1Y9_RS05515 or WP_001550433.1).
- ATP + CoA + Propionate → AMP + Propanoyl-CoA + Diphosphate in the cytosol. Acetyl Coenzyme A Synthase (Propionate) (EC 6.2.1.17), encoded by WP_000010270.1 or A1Y9_RS02050.
- 3-hydroxypropionate + NAD+ ⇌ H+ + 3-oxopropanoate + NADH in the cytosol. 3-Hydroxypropionate Dehydrogenase (EC 1.1.1.59), encoded by A1Y9_RS19820.
- CoA + 3-oxopropanoate + NADP+ ⇌ H+ + Malonyl-CoA + NADPH in the cytosol. 3-Oxopropanoate:NADP+ oxidoreductase (decarboxylating, CoA-acetylating), encoded by WP_001289165.1 or WP_000799961.1 or A1Y9_RS09325.
- Acetoacetate + ATP + CoA → Acetoacetyl-CoA + AMP + Diphosphate in the cytosol. Acetoacetyl Coenzyme A:Acetate Coa-Transferase (EC 6.2.1.16), encoded by unknown gene and (WP_001295492.1 or A1Y9_RS18405).